One subsystem of Gut microbiome atlas model msp_0010, a genome-scale metabolic model of Bacteroides fragilis 1 (metagenomic species pangenome msp_0010): 5 reactions.
The model file names no subsystems; reactions are grouped by the subsystem or pathway that their identifiers have in BiGG, VMH, KEGG or MetaCyc, so a group may be only a fragment of its pathway.

reaction | equation | compartment | EC | gene rule | PMID
gamma-Amino-gamma-cyanobutanoate aminohydrolase | NH3 + L-Glutamate → 2 H2O + H+ + 4-Amino-4-cyanobutanoic acid | cytosol | 3.5.5.1 | - | -
amygdalin beta-glucosidase | H2O + (R)-Amygdalin → D-Glucose + (R)-Prunasin | cytosol | 3.2.1.117 | - | -
(R)-Prunasin beta-D-glucohydrolase | H2O + (R)-Prunasin → D-Glucose + Mandelonitrile | cytosol | 3.2.1.118 | - | -
alpha-Aminopropiononitrile aminohydrolase | NH3 + Alanine → 2 H2O + H+ + alpha-Aminopropiononitrile | cytosol | 3.5.5.1 | - | -
nitrilase | NH3 + L-Alanine → 2 H2O + H+ + alpha-Aminopropiononitrile | cytosol | 3.5.5.1 | - | -

Subsystem: Cyanoamino acid metabolism